One subsystem of MS_reconstructed_model.sbml (mishakula-group/BioEMMA_article), a genome-scale metabolic model of an organism or community that the file does not name: 3 reactions.
The model file names no subsystems; reactions are grouped by the subsystem or pathway that their identifiers have in BiGG, VMH, KEGG or MetaCyc, so a group may be only a fragment of its pathway.

1. GTP cyclohydrolase IV, EC 3.5.4.39
   H2O + GTP → PPi + Formate + 2 H+ + (4R)-4-[(S)-(2-amino-4-oxo-3,4,7,8-tetrahydropteridin-6-yl)(hydroxy)methyl]-1,3,2-dioxaphospholan-2-olate 2-oxide  (cytosol)

2. 7,8-dihydroneopterin 2',3'-cyclic phosphate 2'-phosphodiesterase
   H2O + (4R)-4-[(S)-(2-amino-4-oxo-3,4,7,8-tetrahydropteridin-6-yl)(hydroxy)methyl]-1,3,2-dioxaphospholan-2-olate 2-oxide → H+ + (1S,2R)-1-(2-amino-4-oxo-3,4,7,8-tetrahydropteridin-6-yl)-1,3-dihydroxypropan-2-yl phosphate  (cytosol)

3. RXN-12358, EC 3.6.1.-
   H2O + (1S,2R)-1-(2-amino-4-oxo-3,4,7,8-tetrahydropteridin-6-yl)-1,3-dihydroxypropan-2-yl phosphate → Phosphate + Dihydroneopterin  (cytosol)

Subsystem: 6-hydroxymethyl-dihydropterin diphosphate biosynthesis II (Methanocaldococcus)